A KEGG organism pathway
Organism: Rousettus aegyptiacus (Egyptian rousette) (Eukaryotes > Animals > Mammals > Chiroptera) (part 3 of 15)
The steps and any description are KEGG's general ones. This genome's genes are matched to them by orthology.

Reaction sequence 13:
Step 6: (GlcN)1 (Ino(acyl)-P)1 (Man)2 <=> (GlcN)1 (Ino(acyl)-P)1 (Man)2 (EtN)1 (P)1. G13128 + Phosphatidylethanolamine <=> G00148 + 1,2-Diacyl-sn-glycerol (R12351, EC 2.7.-.-). Catalysed by GPI ethanolamine phosphate transferase 1: PIGN (107501149).
Step 7: (GlcN)1 (Ino(acyl)-P)1 (Man)2 (EtN)1 (P)1 <=> (GlcN)1 (Ino(acyl)-P)1 (Man)3 (EtN)1 (P)1. Dolichyl phosphate D-mannose + G00148 <=> Dolichyl phosphate + G00149 (R05922, EC 2.4.1.-). Catalysed by GPI mannosyltransferase 3: PIGB (107517472).
Step 8: (GlcN)1 (Ino(acyl)-P)1 (Man)3 (EtN)1 (P)1 <=> (GlcN)1 (Ino(acyl)-P)1 (Man)3 (EtN)2 (P)2. Phosphatidylethanolamine + G00149 <=> 1,2-Diacyl-sn-glycerol + G13044 (R08107, EC 2.7.-.-). Catalysed by GPI ethanolamine phosphate transferase 2/3 subunit F: PIGF (107509565); GPI ethanolamine phosphate transferase 3 subunit O: PIGO (107502856).
Step 9: (GlcN)1 (Ino(acyl)-P)1 (Man)3 (EtN)2 (P)2 <=> (GlcN)1 (Ino(acyl)-P)1 (Man)3 (EtN)3 (P)3. Phosphatidylethanolamine + G13044 <=> 1,2-Diacyl-sn-glycerol + G13152 (R12702, EC 2.7.-.-). Catalysed by GPI ethanolamine phosphate transferase 2/3 subunit F: PIGF; ethanolamine phosphate transferase 2 subunit G: PIGG (107518015).

Reaction sequence 14:
Step 1: Oxaloacetate <=> Phosphoenolpyruvate. GTP + Oxaloacetate <=> GDP + Phosphoenolpyruvate + CO2 (R00431, EC 4.1.1.32). Catalysed by phosphoenolpyruvate carboxykinase (GTP): PCK1 (107500094). Alternatively: ITP + Oxaloacetate <=> IDP + Phosphoenolpyruvate + CO2 (R00726, EC 4.1.1.32). Catalysed by phosphoenolpyruvate carboxykinase (GTP): PCK1.
Step 2: Phosphoenolpyruvate <=> 2-Phospho-D-glycerate. Reaction R00658 (ENO3, ENO2, ENO1, ENO4), as in step 9 of reaction sequence 7.
Step 3: 2-Phospho-D-glycerate <=> 3-Phospho-D-glycerate. Reaction R01518 (PGAM2, PGAM1, BPGM), as in step 8 of reaction sequence 7.
Step 4: 3-Phospho-D-glycerate <=> 3-Phospho-D-glyceroyl phosphate. Reaction R01512 (PGK1, PGK2), as in step 7 of reaction sequence 7.
Step 5: 3-Phospho-D-glyceroyl phosphate <=> D-Glyceraldehyde 3-phosphate. Reaction R01061 (107512713, 107516170, GAPDH, GAPDHS), as in step 6 of reaction sequence 7.
Step 6: D-Glyceraldehyde 3-phosphate <=> Glycerone phosphate. Reaction R01015 (TPI1), as in step 5 of reaction sequence 7.
Step 7: Glycerone phosphate + D-Glyceraldehyde 3-phosphate <=> D-Fructose 1,6-bisphosphate. Reaction R01068 (ALDOB, ALDOC, ALDOA), as in step 4 of reaction sequence 7.
Step 8: D-Fructose 1,6-bisphosphate <=> D-Fructose 6-phosphate. D-Fructose 1,6-bisphosphate + H2O <=> D-Fructose 6-phosphate + Orthophosphate (R00762, EC 3.1.3.11). Catalysed by fructose-1,6-bisphosphatase I: FBP2 (107518087), FBP1 (107518089).

Reaction sequence 15:
Step 1: (GlcNAc)3 (Man)5 (Asn)1 <=> (GlcNAc)3 (Man)3 (Asn)1. G00013 + 2 H2O <=> G00014 + 2 alpha-D-Mannose (R05984, EC 3.2.1.114). Catalysed by alpha-mannosidase II: MAN2A1 (107506530), MAN2A2 (107514130).
Step 2: (GlcNAc)3 (Man)3 (Asn)1 <=> (GlcNAc)4 (Man)3 (Asn)1. UDP-N-acetyl-D-glucosamine + G00014 <=> UDP + G00015 (R05985, EC 2.4.1.143). Catalysed by alpha-1,6-mannosyl-glycoprotein beta-1,2-N-acetylglucosaminyltransferase: MGAT2 (107518879).
Step 3: (GlcNAc)4 (Man)3 (Asn)1 <=> (GlcNAc)5 (Man)3 (Asn)1. UDP-N-acetyl-D-glucosamine + G00015 <=> UDP + G00019 (R05986, EC 2.4.1.144). Catalysed by beta-1,4-mannosyl-glycoprotein beta-1,4-N-acetylglucosaminyltransferase: MGAT3 (107500820).
Step 4: From the product of step 2: (GlcNAc)4 (Man)3 (Asn)1 <=> (GlcNAc)5 (Man)3 (Asn)1. UDP-N-acetyl-D-glucosamine + G00015 <=> UDP + G00020 (R05987, EC 2.4.1.145). Catalysed by alpha-1,3-mannosylglycoprotein beta-1,4-N-acetylglucosaminyltransferase A/B: MGAT4A (107509978), MGAT4B (107512320), MGAT4D (107515352).
Step 5: (GlcNAc)5 (Man)3 (Asn)1 <=> (GlcNAc)6 (Man)3 (Asn)1. UDP-N-acetyl-D-glucosamine + G00020 <=> UDP + G00021 (R05991, EC 2.4.1.155). Catalysed by alpha-1,3(6)-mannosylglycoprotein beta-1,6-N-acetyl-glucosaminyltransferase: MGAT5 (107520333); mannosyl alpha-1,6-glycoprotein beta-1,6-N-acetyl-glucosaminyltransferase, isozyme B: MGAT5B (107510048).
Step 6: (GlcNAc)6 (Man)3 (Asn)1 <=> (GlcNAc)7 (Man)3 (Asn)1. UDP-N-acetyl-D-glucosamine + G00021 <=> UDP + G00022 (R05992, EC 2.4.1.201). Catalysed by alpha-1,3-mannosylglycoprotein beta-1,4-N-acetylglucosaminyltransferase C: MGAT4C (107508696).
Step 7: From the product of step 2: (GlcNAc)4 (Man)3 (Asn)1 <=> Core fucose. GDP-L-fucose + G00015 <=> GDP + Core fucose (R05988, EC 2.4.1.68). Catalysed by glycoprotein 6-alpha-L-fucosyltransferase: FUT8 (107503253).
Step 8: Core fucose <=> (Gal)2 (GlcNAc)4 (LFuc)1 (Man)3 (Asn)1. 2 UDP-D-galactose + Core fucose <=> 2 UDP + G00017 (R05989, EC 2.4.1.38). Catalysed by beta-1,4-galactosyltransferase 1: B4GALT1 (107502798); beta-1,4-galactosyltransferase 2: B4GALT2 (107499511); beta-1,4-galactosyltransferase 3: B4GALT3 (107504675).
Step 9: (Gal)2 (GlcNAc)4 (LFuc)1 (Man)3 (Asn)1 <=> DS 3. 2 CMP-N-acetylneuraminate + G00017 <=> 2 CMP + DS 3 (R05990, EC 2.4.3.1). Catalysed by beta-galactoside alpha-2,6-sialyltransferase (sialyltransferase 1): ST6GAL1 (107505891).

Reaction sequence 16:
Step 1: AMP <=> IMP. AMP + H2O <=> IMP + Ammonia (R00181, EC 3.5.4.6). Catalysed by AMP deaminase: AMPD1 (107499797), AMPD3 (107512138), AMPD2 (107516159).
Step 2: IMP <=> Inosine. IMP + H2O <=> Inosine + Orthophosphate (R01126, EC 3.1.3.5). Catalysed by 5'-nucleotidase: NT5C (107503785), 107504742, NT5M (107505850), NT5C1A (107508334), NT5C1B (107515283), NT5C2 (107515559); 5'-nucleotidase: NT5E (107517412).
Step 3: From the substrate of step 1: AMP <=> Adenosine. AMP + H2O <=> Adenosine + Orthophosphate (R00183, EC 3.1.3.5). Catalysed by 5'-nucleotidase: NT5C, 107504742, NT5M, NT5C1A, NT5C1B, NT5C2; 5'-nucleotidase: NT5E.
Step 4: Adenosine <=> Inosine. Adenosine + H2O <=> Inosine + Ammonia (R01560, EC 3.5.4.4). Catalysed by adenosine deaminase: ADA (107514569); purine-nucleoside/S-methyl-5'-thioadenosine phosphorylase / adenosine deaminase: LACC1; adenosine deaminase CECR1: ADA2 (107500502).
Step 5: Inosine <=> Hypoxanthine. Inosine + Orthophosphate <=> Hypoxanthine + alpha-D-Ribose 1-phosphate (R01863, EC 2.4.2.1). Catalysed by purine-nucleoside phosphorylase: PNP (107521166); purine-nucleoside/S-methyl-5'-thioadenosine phosphorylase / adenosine deaminase: LACC1.
Step 6: Hypoxanthine <=> Xanthine. Hypoxanthine + NAD+ + H2O <=> Xanthine + NADH + H+ (R01768, EC 1.17.1.4). Catalysed by xanthine dehydrogenase/oxidase: XDH (107505738). Alternatively: Hypoxanthine + Oxygen + H2O <=> Xanthine + Hydrogen peroxide (R01769, EC 1.17.3.2). Catalysed by xanthine dehydrogenase/oxidase: XDH.
Step 7: Xanthine <=> Urate. Xanthine + NAD+ + H2O <=> Urate + NADH + H+ (R02103, EC 1.17.1.4). Catalysed by xanthine dehydrogenase/oxidase: XDH. Alternatively: Xanthine + H2O + Oxygen <=> Urate + Hydrogen peroxide (R02107, EC 1.17.3.2). Catalysed by xanthine dehydrogenase/oxidase: XDH.

Reaction sequence 17:
Step 1: ADP <=> dADP. dADP + Thioredoxin disulfide + H2O <=> Thioredoxin + ADP (R02017, EC 1.17.4.1). Catalysed by ribonucleoside-diphosphate reductase subunit M1: RRM1 (107517357); ribonucleoside-diphosphate reductase subunit M2: RRM2 (107507093), RRM2B (107512222).
Step 2: dADP <=> dATP. ATP + dADP <=> ADP + dATP (R01137, EC 2.7.4.6). Catalysed by nucleoside-diphosphate kinase: 107498731, 107498995, NME3 (107506078), NME4 (107506138), NME7 (107512754), NME6 (107513305); adenylate/nucleoside-diphosphate kinase: AK9 (107505361).
Step 3: New starting compound: GDP <=> dGDP. dGDP + Thioredoxin disulfide + H2O <=> GDP + Thioredoxin (R02019, EC 1.17.4.1). Catalysed by ribonucleoside-diphosphate reductase subunit M1: RRM1; ribonucleoside-diphosphate reductase subunit M2: RRM2, RRM2B.
Step 4: dGDP <=> dGTP. ATP + dGDP <=> ADP + dGTP (R01857, EC 2.7.4.6). Catalysed by nucleoside-diphosphate kinase: 107498731, 107498995, NME3, NME4, NME7, NME6; adenylate/nucleoside-diphosphate kinase: AK9.
Step 5: New starting compound: CDP <=> dCDP. dCDP + Thioredoxin disulfide + H2O <=> Thioredoxin + CDP (R02024, EC 1.17.4.1). Catalysed by ribonucleoside-diphosphate reductase subunit M1: RRM1; ribonucleoside-diphosphate reductase subunit M2: RRM2, RRM2B.
Step 6: dCDP <=> dCTP. ATP + dCDP <=> ADP + dCTP (R02326, EC 2.7.4.6). Catalysed by nucleoside-diphosphate kinase: 107498731, 107498995, NME3, NME4, NME7, NME6; adenylate/nucleoside-diphosphate kinase: AK9.
Step 7: New starting compound: UDP <=> dUDP. dUDP + Thioredoxin disulfide + H2O <=> Thioredoxin + UDP (R02018, EC 1.17.4.1). Catalysed by ribonucleoside-diphosphate reductase subunit M1: RRM1; ribonucleoside-diphosphate reductase subunit M2: RRM2, RRM2B.
Step 8: dUDP <=> dUTP. ATP + dUDP <=> ADP + dUTP (R02331, EC 2.7.4.6). Catalysed by nucleoside-diphosphate kinase: 107498731, 107498995, NME3, NME4, NME7, NME6; adenylate/nucleoside-diphosphate kinase: AK9.

Reaction sequence 18 (genes listed for only part of it):
Step 1: UDP-glucose <=> UDP-glucuronate. UDP-glucose + H2O + 2 NAD+ <=> UDP-glucuronate + 2 NADH + 2 H+ (R00286, EC 1.1.1.22). Catalysed by UDPglucose 6-dehydrogenase: UGDH (107497764).
Step 2: UDP-glucuronate <=> beta-D-Glucuronoside. UDP-glucuronate + ROH <=> UDP + beta-D-Glucuronoside (R01383, EC 2.4.1.17). Catalysed by glucuronosyltransferase: 107499311, 107499312, UGT2A2 (107499313), 107508706, 107508708, 107508711, 107517819, 118613684.
Step 3: beta-D-Glucuronoside <=> D-Glucuronate. H2O + beta-D-Glucuronoside <=> D-Glucuronate + Alcohol (R01478, EC 3.2.1.31). Catalysed by beta-glucuronidase: GUSB (107507443); klotho: KL (107497273).
Step 4: D-Glucuronate <=> L-Gulonate. L-Gulonate + NADP+ <=> D-Glucuronate + NADPH + H+ (R01481, EC 1.1.1.2). Catalysed by alcohol dehydrogenase (NADP+): AKR1A1 (107506894).
Step 5: L-Gulonate <=> 3-Dehydro-L-gulonate. L-Gulonate + NAD+ <=> 3-Dehydro-L-gulonate + NADH + H+ (R02640, EC 1.1.1.45). Catalysed by L-gulonate 3-dehydrogenase: CRYL1 (107497671).
Step 6: 3-Dehydro-L-gulonate <=> L-Xylulose. Reaction R01905. No gene is listed for this step.
Step 7: L-Xylulose <=> Xylitol. Xylitol + NADP+ <=> L-Xylulose + NADPH + H+ (R01904, EC 1.1.1.10). Catalysed by L-xylulose reductase: DCXR (107520252).
Step 8: Xylitol <=> D-Xylulose. Xylitol + NAD+ <=> D-Xylulose + NADH + H+ (R01896, EC 1.1.1.14). Catalysed by L-iditol 2-dehydrogenase: SORD (107514951).
Step 9: D-Xylulose <=> D-Xylulose 5-phosphate. ATP + D-Xylulose <=> ADP + D-Xylulose 5-phosphate (R01639, EC 2.7.1.17). Catalysed by xylulokinase: XYLB (107499635).

Reaction sequence 19 (genes listed for only part of it):
Step 1: Heparan sulfate <=> (GlcA)2 (GlcN)1 (GlcNAc)1 (LIdoA)1 (S)4. Heparan sulfate + H2O <=> Heparan sulfate + G13034 (R07811, EC 3.2.1.166, 3.2.1.-). Catalysed by heparanase: HPSE (107516475); heparanase 2: HPSE2 (107520389).
Step 2: (GlcA)2 (GlcN)1 (GlcNAc)1 (LIdoA)1 (S)4 <=> (GlcA)2 (GlcN)1 (GlcNAc)1 (LIdoA)1 (S)3. G13034 + H2O <=> G13035 + Sulfate (R07812, EC 3.1.6.13). Catalysed by iduronate 2-sulfatase: 107502397, IDS (107502399), 107506382, IDS (107507519), 107507961.
Step 3: (GlcA)2 (GlcN)1 (GlcNAc)1 (LIdoA)1 (S)3 <=> (GlcA)2 (GlcN)1 (GlcNAc)1 (S)3. G13035 + H2O <=> G13036 + L-Iduronic acid (R07813, EC 3.2.1.76). Catalysed by L-iduronidase: IDUA (107517976).
Step 4: (GlcA)2 (GlcN)1 (GlcNAc)1 (S)3 <=> (GlcA)2 (GlcN)1 (GlcNAc)1 (S)2. G13036 + H2O <=> G13037 + Sulfate (R07814, EC 3.10.1.1). Catalysed by N-sulfoglucosamine sulfohydrolase: SGSH (107510086).
Step 5: (GlcA)2 (GlcN)1 (GlcNAc)1 (S)2 <=> (GlcA)2 (GlcNAc)2 (S)2. Acetyl-CoA + G13037 <=> CoA + G13038 (R07815, EC 2.3.1.78). Catalysed by heparan-alpha-glucosaminide N-acetyltransferase: HGSNAT (107501324).
Step 6: (GlcA)2 (GlcNAc)2 (S)2 <=> (GlcA)2 (GlcNAc)1 (S)2. G13038 + H2O <=> G13039 + N-Acetyl-D-glucosamine (R07816, EC 3.2.1.50). Catalysed by alpha-N-acetylglucosaminidase: NAGLU (107513826).
Step 7: (GlcA)2 (GlcNAc)1 (S)2 <=> (GlcA)2 (GlcNAc)1 (S)1. Reaction R07817. No gene is listed for this step.
Step 8: (GlcA)2 (GlcNAc)1 (S)1 <=> (GlcA)1 (GlcNAc)1 (S)1. G13040 + H2O <=> G09660 + D-Glucuronate (R07818, EC 3.2.1.31). Catalysed by beta-glucuronidase: GUSB.
Step 9: (GlcA)1 (GlcNAc)1 (S)1 <=> (GlcA)1 (GlcNAc)1. G09660 + H2O <=> G02632 + Sulfate (R07819, EC 3.1.6.14). Catalysed by N-acetylglucosamine-6-sulfatase: GNS (107508223).

Reaction sequence 20:
Step 1: (6Z,9Z,12Z,15Z,18Z,21Z)-Tetracosahexaenoyl-CoA => (2E,6Z,9Z,12Z,15Z,18Z,21Z)-Tetracosaheptaenoyl-CoA. (6Z,9Z,12Z,15Z,18Z,21Z)-Tetracosahexaenoyl-CoA + Oxygen <=> (2E,6Z,9Z,12Z,15Z,18Z,21Z)-Tetracosaheptaenoyl-CoA + Hydrogen peroxide (R07934, EC 1.3.3.6). Catalysed by acyl-CoA oxidase: ACOX3, ACOX1.
Step 2: (2E,6Z,9Z,12Z,15Z,18Z,21Z)-Tetracosaheptaenoyl-CoA => (3R,6Z,9Z,12Z,15Z,18Z,21Z)-3-Hydroxytetracosahexaenoyl-CoA. (3R,6Z,9Z,12Z,15Z,18Z,21Z)-3-Hydroxytetracosahexaenoyl-CoA <=> (2E,6Z,9Z,12Z,15Z,18Z,21Z)-Tetracosaheptaenoyl-CoA + H2O (R07935, EC 4.2.1.119). Catalysed by (3R)-3-hydroxyacyl-CoA dehydrogenase / 3a,7a,12a-trihydroxy-5b-cholest-24-enoyl-CoA hydratase / enoyl-CoA hydratase 2: HSD17B4 (107511154).
Step 3: (3R,6Z,9Z,12Z,15Z,18Z,21Z)-3-Hydroxytetracosahexaenoyl-CoA => (6Z,9Z,12Z,15Z,18Z,21Z)-3-Oxotetracosahexaenoyl-CoA. (3R,6Z,9Z,12Z,15Z,18Z,21Z)-3-Hydroxytetracosahexaenoyl-CoA + NAD+ <=> (6Z,9Z,12Z,15Z,18Z,21Z)-3-Oxotetracosahexaenoyl-CoA + NADH + H+ (R07936, EC 1.1.1.-). Catalysed by (3R)-3-hydroxyacyl-CoA dehydrogenase / 3a,7a,12a-trihydroxy-5b-cholest-24-enoyl-CoA hydratase / enoyl-CoA hydratase 2: HSD17B4.
Step 4: (6Z,9Z,12Z,15Z,18Z,21Z)-3-Oxotetracosahexaenoyl-CoA => (4Z,7Z,10Z,13Z,16Z,19Z)-Docosahexaenoyl-CoA. (4Z,7Z,10Z,13Z,16Z,19Z)-Docosahexaenoyl-CoA + Acetyl-CoA <=> CoA + (6Z,9Z,12Z,15Z,18Z,21Z)-3-Oxotetracosahexaenoyl-CoA (R07937, EC 2.3.1.16, 2.3.1.176). Catalysed by acetyl-CoA acyltransferase 1: ACAA1; sterol carrier protein 2: SCP2 (107497927).
Step 5: New starting compound: (6Z,9Z,12Z,15Z,18Z)-Tetracosapentaenoyl-CoA => (2E,6Z,9Z,12Z,15Z,18Z)-Tetracosahexaenoyl-CoA. (6Z,9Z,12Z,15Z,18Z)-Tetracosapentaenoyl-CoA + Oxygen <=> (2E,6Z,9Z,12Z,15Z,18Z)-Tetracosahexaenoyl-CoA + Hydrogen peroxide (R07950, EC 1.3.3.6). Catalysed by acyl-CoA oxidase: ACOX3, ACOX1.
Step 6: (2E,6Z,9Z,12Z,15Z,18Z)-Tetracosahexaenoyl-CoA => (3R,6Z,9Z,12Z,15Z,18Z)-3-Hydroxytetracosapentaenoyl-CoA. (3R,6Z,9Z,12Z,15Z,18Z)-3-Hydroxytetracosapentaenoyl-CoA <=> (2E,6Z,9Z,12Z,15Z,18Z)-Tetracosahexaenoyl-CoA + H2O (R07951, EC 4.2.1.119). Catalysed by (3R)-3-hydroxyacyl-CoA dehydrogenase / 3a,7a,12a-trihydroxy-5b-cholest-24-enoyl-CoA hydratase / enoyl-CoA hydratase 2: HSD17B4.
Step 7: (3R,6Z,9Z,12Z,15Z,18Z)-3-Hydroxytetracosapentaenoyl-CoA => (6Z,9Z,12Z,15Z,18Z)-3-Oxotetracosapentaenoyl-CoA. (3R,6Z,9Z,12Z,15Z,18Z)-3-Hydroxytetracosapentaenoyl-CoA + NAD+ <=> (6Z,9Z,12Z,15Z,18Z)-3-Oxotetracosapentaenoyl-CoA + NADH + H+ (R07952, EC 1.1.1.-). Catalysed by (3R)-3-hydroxyacyl-CoA dehydrogenase / 3a,7a,12a-trihydroxy-5b-cholest-24-enoyl-CoA hydratase / enoyl-CoA hydratase 2: HSD17B4.
Step 8: (6Z,9Z,12Z,15Z,18Z)-3-Oxotetracosapentaenoyl-CoA => (4Z,7Z,10Z,13Z,16Z)-Docosapentaenoyl-CoA. (4Z,7Z,10Z,13Z,16Z)-Docosapentaenoyl-CoA + Acetyl-CoA <=> CoA + (6Z,9Z,12Z,15Z,18Z)-3-Oxotetracosapentaenoyl-CoA (R07953, EC 2.3.1.16, 2.3.1.176). Catalysed by acetyl-CoA acyltransferase 1: ACAA1; sterol carrier protein 2: SCP2.

Reaction sequence 21:
Step 1: Glycine <=> 5-Aminolevulinate. Succinyl-CoA + Glycine <=> 5-Aminolevulinate + CoA + CO2 (R00830, EC 2.3.1.37). Catalysed by 5-aminolevulinate synthase: ALAS1 (107504164), ALAS2 (107506598).
Step 2: 5-Aminolevulinate <=> Porphobilinogen. 2 5-Aminolevulinate <=> Porphobilinogen + 2 H2O (R00036, EC 4.2.1.24). Catalysed by porphobilinogen synthase: ALAD (107500759).
Step 3: Porphobilinogen <=> Hydroxymethylbilane. 4 Porphobilinogen + H2O <=> Hydroxymethylbilane + 4 Ammonia (R00084, EC 2.5.1.61). Catalysed by hydroxymethylbilane synthase: HMBS (107507924).
Step 4: Hydroxymethylbilane <=> Uroporphyrinogen III. Hydroxymethylbilane <=> Uroporphyrinogen III + H2O (R03165, EC 4.2.1.75). Catalysed by uroporphyrinogen-III synthase: UROS (107512573).
Step 5: Uroporphyrinogen III <=> Coproporphyrinogen III. Uroporphyrinogen III <=> Coproporphyrinogen III + 4 CO2 (R03197, EC 4.1.1.37). Catalysed by uroporphyrinogen decarboxylase: UROD (107499386).
Step 6: Coproporphyrinogen III <=> Protoporphyrinogen IX. Coproporphyrinogen III + Oxygen <=> Protoporphyrinogen IX + 2 CO2 + 2 H2O (R03220, EC 1.3.3.3). Catalysed by coproporphyrinogen III oxidase: CPOX (107505592).
Step 7: Protoporphyrinogen IX <=> Protoporphyrin. Protoporphyrinogen IX + 3 Oxygen <=> Protoporphyrin + 3 Hydrogen peroxide (R03222, EC 1.3.3.4). Catalysed by protoporphyrinogen/coproporphyrinogen III oxidase: PPOX (107504674).
Step 8: Protoporphyrin <=> Heme. Protoporphyrin + Fe2+ <=> Heme + 2 H+ (R00310, EC 4.98.1.1). Catalysed by protoporphyrin/coproporphyrin ferrochelatase: FECH (107502192).

Reaction sequence 22:
Step 1: (25S)-3alpha,7alpha,12alpha-Trihydroxy-5beta-cholestan-26-oyl-CoA <=> (24E)-3alpha,7alpha,12alpha-Trihydroxy-5beta-cholest-24-enoyl-CoA. (25S)-3alpha,7alpha,12alpha-Trihydroxy-5beta-cholestan-26-oyl-CoA + Acceptor <=> (24E)-3alpha,7alpha,12alpha-Trihydroxy-5beta-cholest-24-enoyl-CoA + Reduced acceptor (R08735, EC 1.17.99.3). Catalysed by 3alpha,7alpha,12alpha-trihydroxy-5beta-cholestanoyl-CoA 24-hydroxylase: ACOX2 (107503398).
Step 2: (24E)-3alpha,7alpha,12alpha-Trihydroxy-5beta-cholest-24-enoyl-CoA <=> (24R,25R)-3alpha,7alpha,12alpha,24-Tetrahydroxy-5beta-cholestanoyl-CoA. (24R,25R)-3alpha,7alpha,12alpha,24-Tetrahydroxy-5beta-cholestanoyl-CoA <=> (24E)-3alpha,7alpha,12alpha-Trihydroxy-5beta-cholest-24-enoyl-CoA + H2O (R04813, EC 4.2.1.107). Catalysed by (3R)-3-hydroxyacyl-CoA dehydrogenase / 3a,7a,12a-trihydroxy-5b-cholest-24-enoyl-CoA hydratase / enoyl-CoA hydratase 2: HSD17B4.
Step 3: (24R,25R)-3alpha,7alpha,12alpha,24-Tetrahydroxy-5beta-cholestanoyl-CoA <=> 3alpha,7alpha,12alpha-Trihydroxy-5beta-24-oxocholestanoyl-CoA. (24R,25R)-3alpha,7alpha,12alpha,24-Tetrahydroxy-5beta-cholestanoyl-CoA + NAD+ <=> 3alpha,7alpha,12alpha-Trihydroxy-5beta-24-oxocholestanoyl-CoA + NADH + H+ (R04812, EC 1.1.1.-). Catalysed by (3R)-3-hydroxyacyl-CoA dehydrogenase / 3a,7a,12a-trihydroxy-5b-cholest-24-enoyl-CoA hydratase / enoyl-CoA hydratase 2: HSD17B4.
Step 4: 3alpha,7alpha,12alpha-Trihydroxy-5beta-24-oxocholestanoyl-CoA <=> Choloyl-CoA. Propanoyl-CoA + Choloyl-CoA <=> CoA + 3alpha,7alpha,12alpha-Trihydroxy-5beta-24-oxocholestanoyl-CoA (R03719, EC 2.3.1.176). Catalysed by sterol carrier protein 2: SCP2.
Step 5: New starting compound: (25S)-3alpha,7alpha-Dihydroxy-5beta-cholestanoyl-CoA <=> (24E)-3alpha,7alpha-Dihydroxy-5beta-cholest-24-enoyl-CoA. (25S)-3alpha,7alpha-Dihydroxy-5beta-cholestanoyl-CoA + Acceptor <=> (24E)-3alpha,7alpha-Dihydroxy-5beta-cholest-24-enoyl-CoA + Reduced acceptor (R08740, EC 1.17.99.3). Catalysed by 3alpha,7alpha,12alpha-trihydroxy-5beta-cholestanoyl-CoA 24-hydroxylase: ACOX2.
Step 6: (24E)-3alpha,7alpha-Dihydroxy-5beta-cholest-24-enoyl-CoA <=> (24R,25R)-3alpha,7alpha,24-Trihydroxy-5beta-cholestanoyl-CoA. (24E)-3alpha,7alpha-Dihydroxy-5beta-cholest-24-enoyl-CoA + H2O <=> (24R,25R)-3alpha,7alpha,24-Trihydroxy-5beta-cholestanoyl-CoA (R04809, EC 4.2.1.107). Catalysed by (3R)-3-hydroxyacyl-CoA dehydrogenase / 3a,7a,12a-trihydroxy-5b-cholest-24-enoyl-CoA hydratase / enoyl-CoA hydratase 2: HSD17B4.
Step 7: (24R,25R)-3alpha,7alpha,24-Trihydroxy-5beta-cholestanoyl-CoA <=> 3alpha,7alpha-Dihydroxy-5beta-24-oxocholestanoyl-CoA. (24R,25R)-3alpha,7alpha,24-Trihydroxy-5beta-cholestanoyl-CoA + NAD+ <=> 3alpha,7alpha-Dihydroxy-5beta-24-oxocholestanoyl-CoA + NADH + H+ (R04810, EC 1.1.1.-). Catalysed by (3R)-3-hydroxyacyl-CoA dehydrogenase / 3a,7a,12a-trihydroxy-5b-cholest-24-enoyl-CoA hydratase / enoyl-CoA hydratase 2: HSD17B4.
Step 8: 3alpha,7alpha-Dihydroxy-5beta-24-oxocholestanoyl-CoA <=> Chenodeoxycholoyl-CoA. Propanoyl-CoA + Chenodeoxycholoyl-CoA <=> CoA + 3alpha,7alpha-Dihydroxy-5beta-24-oxocholestanoyl-CoA (R04811, EC 2.3.1.176). Catalysed by sterol carrier protein 2: SCP2.

Reaction sequence 23:
Step 1: L-Tryptophan <=> L-Formylkynurenine. L-Tryptophan + Oxygen <=> L-Formylkynurenine (R00678, EC 1.13.11.11, 1.13.11.52). Catalysed by tryptophan 2,3-dioxygenase: TDO2 (107507533); indoleamine 2,3-dioxygenase: IDO1 (107501321), IDO2 (107501322).
Step 2: L-Formylkynurenine <=> L-Kynurenine. L-Formylkynurenine + H2O <=> Formate + L-Kynurenine (R01959, EC 3.5.1.9). Catalysed by arylformamidase: AFMID (107510032).
Step 3: L-Kynurenine <=> 3-Hydroxy-L-kynurenine. L-Kynurenine + Oxygen + NADPH + H+ <=> 3-Hydroxy-L-kynurenine + NADP+ + H2O (R01960, EC 1.14.13.9). Catalysed by kynurenine 3-monooxygenase: KMO (107521744).
Step 4: 3-Hydroxy-L-kynurenine <=> 3-Hydroxyanthranilate. 3-Hydroxy-L-kynurenine + H2O <=> 3-Hydroxyanthranilate + L-Alanine (R02668, EC 3.7.1.3). Catalysed by kynureninase: KYNU (107505932).
Step 5: 3-Hydroxyanthranilate <=> 2-Amino-3-carboxymuconate semialdehyde. 3-Hydroxyanthranilate + Oxygen <=> 2-Amino-3-carboxymuconate semialdehyde (R02665, EC 1.13.11.6). Catalysed by 3-hydroxyanthranilate 3,4-dioxygenase: HAAO (107509592).
Step 6: 2-Amino-3-carboxymuconate semialdehyde <=> Quinolinate. Quinolinate + H2O <=> 2-Amino-3-carboxymuconate semialdehyde (R04293). Non-enzymatic.
Step 7: Quinolinate <=> Nicotinate D-ribonucleotide. Nicotinate D-ribonucleotide + Diphosphate + CO2 <=> Quinolinate + 5-Phospho-alpha-D-ribose 1-diphosphate (R03348, EC 2.4.2.19). Catalysed by nicotinate-nucleotide pyrophosphorylase (carboxylating): QPRT (107515879).
Step 8: Nicotinate D-ribonucleotide <=> Deamino-NAD+. ATP + Nicotinate D-ribonucleotide <=> Diphosphate + Deamino-NAD+ (R03005, EC 2.7.7.1, 2.7.7.18). Catalysed by nicotinamide mononucleotide adenylyltransferase: NMNAT3 (107509422), NMNAT2 (107511297), NMNAT1 (107520157).
Step 9: Deamino-NAD+ <=> NAD+. ATP + Deamino-NAD+ + L-Glutamine + H2O <=> AMP + Diphosphate + NAD+ + L-Glutamate (R00257, EC 6.3.5.1). Catalysed by NAD+ synthase (glutamine-hydrolysing): NADSYN1 (107503294).

Reaction sequence 24:
Step 1: Pregnenolone <=> 17alpha-Hydroxypregnenolone. Pregnenolone + [Reduced NADPH---hemoprotein reductase] + Oxygen <=> 17alpha-Hydroxypregnenolone + [Oxidized NADPH---hemoprotein reductase] + H2O (R03783, EC 1.14.14.19). Catalysed by steroid 17alpha-monooxygenase / 17alpha-hydroxyprogesterone deacetylase: 107515566.
Step 2: 17alpha-Hydroxypregnenolone <=> 17alpha-Hydroxyprogesterone. 17alpha-Hydroxypregnenolone + NAD+ <=> 17alpha-Hydroxyprogesterone + NADH + H+ (R03327, EC 1.1.1.145, 5.3.3.1). Catalysed by 3beta-hydroxy-Delta5-steroid dehydrogenase / steroid Delta-isomerase: HSD3B2 (107518830).
Step 3: 17alpha-Hydroxyprogesterone <=> 5alpha-Pregnan-17alpha-ol-3,20-dione. 5alpha-Pregnan-17alpha-ol-3,20-dione + NADP+ <=> 17alpha-Hydroxyprogesterone + NADPH + H+ (R13215, EC 1.3.1.22). Catalysed by 3-oxo-5-alpha-steroid 4-dehydrogenase 1: SRD5A1 (107518894).
Step 4: 5alpha-Pregnan-17alpha-ol-3,20-dione <=> 5alpha-Pregnane-3alpha,17alpha-diol-20-one. 5alpha-Pregnan-17alpha-ol-3,20-dione + NADH + H+ <=> 5alpha-Pregnane-3alpha,17alpha-diol-20-one + NAD+ (R13216, EC 1.1.1.239). Catalysed by 17beta-estradiol 17-dehydrogenase / all-trans-retinol dehydrogenase (NAD+) / 3alpha(17beta)-hydroxysteroid dehydrogenase (NAD+): HSD17B6 (107521200).
Step 5: 5alpha-Pregnane-3alpha,17alpha-diol-20-one <=> Androsterone. 5alpha-Pregnane-3alpha,17alpha-diol-20-one + [Reduced NADPH---hemoprotein reductase] + Oxygen <=> Androsterone + Acetate + [Oxidized NADPH---hemoprotein reductase] + H2O (R13218, EC 1.14.14.32). Catalysed by steroid 17alpha-monooxygenase / 17alpha-hydroxyprogesterone deacetylase: 107515566.
Step 6: Androsterone <=> Androstan-3alpha,17beta-diol. Androstan-3alpha,17beta-diol + NAD+ <=> Androsterone + NADH + H+ (R13039, EC 1.1.1.-). Catalysed by hydroxysteroid 17beta dehydrogenase 11: HSD17B11 (107518952). Alternatively: Androsterone + NADPH + H+ <=> Androstan-3alpha,17beta-diol + NADP+ (R13219, EC 1.1.1.64). Catalysed by testosterone 17beta-dehydrogenase (NADP+): HSD17B3 (107500187).
Step 7: Androstan-3alpha,17beta-diol <=> Dihydrotestosterone. Androstan-3alpha,17beta-diol + NAD+ <=> Dihydrotestosterone + NADH + H+ (R04330, EC 1.1.1.239, 1.1.1.-). Catalysed by 17beta-estradiol 17-dehydrogenase / all-trans-retinol dehydrogenase (NAD+) / 3alpha(17beta)-hydroxysteroid dehydrogenase (NAD+): HSD17B6; 11-cis-retinol dehydrogenase / 3alpha-hydroxysteroid dehydrogenase: RDH5 (107521261); retinol dehydrogenase / 3alpha-hydroxysteroid dehydrogenase: DHRS9 (107521044).

Reaction sequence 25 (genes listed for only part of it):
Step 1: 4-Hydroxybenzoate + all-trans-Polyprenyl diphosphate <=> 4-Hydroxy-3-polyprenylbenzoate. all-trans-Polyprenyl diphosphate + 4-Hydroxybenzoate <=> 4-Hydroxy-3-polyprenylbenzoate + Diphosphate (R05000, EC 2.5.1.39). Catalysed by 4-hydroxybenzoate polyprenyltransferase: COQ2 (107516472).
Step 2: 4-Hydroxy-3-polyprenylbenzoate <=> 3,4-Dihydroxy-5-polyprenylbenzoate. 4-Hydroxy-3-polyprenylbenzoate + 2 Reduced [2Fe-2S] ferredoxin + Oxygen + 2 H+ <=> 3,4-Dihydroxy-5-polyprenylbenzoate + 2 Oxidized [2Fe-2S] ferredoxin + H2O (R08770, EC 1.14.15.45). Catalysed by 4-hydroxy-3-polyprenylbenzoate 5-hydroxylase / 2-methoxy-6-polyprenylphenol 4-hydroxylase: COQ6 (107505027).
Step 3: 3,4-Dihydroxy-5-polyprenylbenzoate <=> 3-Methoxy-4-hydroxy-5-polyprenylbenzoate. 3,4-Dihydroxy-5-polyprenylbenzoate + S-Adenosyl-L-methionine <=> 3-Methoxy-4-hydroxy-5-polyprenylbenzoate + S-Adenosyl-L-homocysteine (R08771, EC 2.1.1.114). Catalysed by polyprenyldihydroxybenzoate methyltransferase / 3-demethylubiquinol 3-O-methyltransferase: COQ3 (107514366).
Step 4: 3-Methoxy-4-hydroxy-5-polyprenylbenzoate <=> 2-Polyprenyl-6-methoxyphenol. 3-Methoxy-4-hydroxy-5-polyprenylbenzoate <=> 2-Polyprenyl-6-methoxyphenol + CO2 (R08772, EC 4.1.1.130). Catalysed by 4-hydroxy-3-methoxy-5-polyprenylbenzoate decarboxylase: COQ4 (107500717).
Step 5: 2-Polyprenyl-6-methoxyphenol <=> 2-Methoxy-6-all-trans-polyprenyl-1,4-benzoquinol. 2-Polyprenyl-6-methoxyphenol + 2 Reduced [2Fe-2S] ferredoxin + Oxygen + 2 H+ <=> 2-Methoxy-6-all-trans-polyprenyl-1,4-benzoquinol + 2 Oxidized [2Fe-2S] ferredoxin + H2O (R13426, EC 1.14.15.46). Catalysed by 4-hydroxy-3-polyprenylbenzoate 5-hydroxylase / 2-methoxy-6-polyprenylphenol 4-hydroxylase: COQ6.
Step 6: 2-Methoxy-6-all-trans-polyprenyl-1,4-benzoquinol <=> 5-Methoxy-2-methyl-3-(all-trans-polyprenyl)benzene-1,4-diol. S-Adenosyl-L-methionine + 2-Methoxy-6-all-trans-polyprenyl-1,4-benzoquinol <=> S-Adenosyl-L-homocysteine + 5-Methoxy-2-methyl-3-(all-trans-polyprenyl)benzene-1,4-diol (R09737, EC 2.1.1.201). Catalysed by 2-methoxy-6-polyprenyl-1,4-benzoquinol methylase: COQ5 (107501248).
Step 7: 5-Methoxy-2-methyl-3-(all-trans-polyprenyl)benzene-1,4-diol => 2-Polyprenyl-3-methyl-6-methoxy-1,4-benzoquinone. Reaction R13456. No gene is listed for this step.

Name of this pathway: Metabolic pathways - Rousettus aegyptiacus (Egyptian rousette)
KEGG pathway ray01100
